Starch and sucrose metabolism in Yarrowia lipolytica
Subsystem of v4.1.2 (Halion1/dFBA-Y.lipo), a genome-scale metabolic model of Yarrowia lipolytica. It holds 19 reactions and 26 genes.

reaction | equation | compartment | EC | gene rule | PMID
alpha,alpha-trehalase | H2O + trehalose → 2 D-glucose | vacuole | 3.2.1.28 | YALI0E07744g | -
exo-1,3-beta-glucan glucohydrase | (1-3)-beta-D-glucan + H2O → D-glucose | extracellular | 3.2.1.58, 3.2.1.6 | YALI0B03564g or YALI0B17996g or YALI0F05390g | 8458852
glucan 1,4-alpha-glucosidase, vacuole | glycogen + H2O → D-glucose | vacuole | 3.2.1.3 | YALI0E05203g | 11486014
hexokinase (D-fructose:ATP) | ATP + D-fructose → ADP + D-fructose 6-phosphate + H+ | cytoplasm | 2.7.1.1 | YALI0B22308g | -
glucose-6-phosphate isomerase | D-glucose 6-phosphate ⇌ D-fructose 6-phosphate | cytoplasm | 5.3.1.9 | YALI0F07711g | 8435847
hexokinase (D-mannose:ATP) | ATP + D-mannose → ADP + D-mannose 6-phosphate + H+ | cytoplasm | 2.7.1.1 | YALI0B22308g | -
phosphopentomutase | alpha-D-ribose 1-phosphate ⇌ ribose-5-phosphate | cytoplasm | 5.4.2.2, 5.4.2.7 | YALI0E02090g or YALI0E02244g | -
sucrose hydrolyzing enxyme | H2O + sucrose → D-fructose + D-glucose | extracellular | 3.2.1.26 | YALI0E26719g | -
cellobiose glucohydrolase | H2O + cellobiose → 2 D-glucose | cytoplasm | 3.2.1.21 | YALI0F01672g or YALI0D18381g or YALI0B14289g | -
hexokinase (D-glucose:ATP) | ATP + D-glucose → ADP + D-glucose 6-phosphate + H+ | cytoplasm | 2.7.1.1, 2.7.1.2 | YALI0B22308g or YALI0E15488g | 6394965
alpha,alpha-trehalose-phosphate synthase (UDP-forming) | D-glucose 6-phosphate + UDP-D-glucose → alpha,alpha-trehalose 6-phosphate + H+ + UDP | cytoplasm | 2.4.1.15, 3.1.3.12 | YALI0E14685g and YALI0D14476g and YALI0E31086g | 21623372
trehalose-phosphatase | alpha,alpha-trehalose 6-phosphate + H2O → phosphate + trehalose | cytoplasm | 2.4.1.15, 3.1.3.12 | YALI0E14685g and YALI0D14476g and YALI0E31086g | 21623372
alpha,alpha-trehalase | H2O + trehalose → 2 D-glucose | cytoplasm | 3.2.1.28 | YALI0D15598g | 8764988
phosphoglucomutase | D-glucose 6-phosphate ⇌ D-glucose 1-phosphate | cytoplasm | 5.4.2.2 | YALI0E02090g | 18042468, 8119301
UTP-glucose-1-phosphate uridylyltransferase | D-glucose 1-phosphate + H+ + UTP ⇌ diphosphate + UDP-D-glucose | cytoplasm | 2.7.7.9 | YALI0A02310g | 7588797
1,3-beta-glucan synthase | UDP-D-glucose [cytoplasm] → (1-3)-beta-D-glucan [cell envelope] + H+ [cytoplasm] + UDP [cytoplasm] | several | 2.4.1.34 | YALI0C01411g or YALI0E21021g | 7649185
glycogen (starch) synthase | H2O + UDP-D-glucose → glycogen + H+ + UDP | cytoplasm | 2.4.1.11, 2.4.1.186 | (YALI0C21065g and YALI0F18502g) or (YALI0F08723g and YALI0F18502g) | 8900126
glucan 1,4-alpha-glucosidase | glycogen + H2O → D-glucose | cytoplasm | 2.4.1.25, 3.2.1.33 | YALI0A19074g | 11094287
glycogen phosphorylase | glycogen + phosphate → D-glucose 1-phosphate | cytoplasm | 2.4.1.1 | YALI0F04169g | -

Genes: YALI0C01411g, YALI0E21021g, YALI0E07744g, YALI0D15598g, YALI0E14685g, YALI0D14476g, YALI0E31086g, YALI0B03564g, YALI0B17996g, YALI0F05390g, YALI0A19074g, YALI0E05203g, YALI0F07711g, YALI0C21065g, YALI0F18502g, YALI0F08723g, YALI0F04169g, YALI0B22308g, YALI0E15488g, YALI0E02090g, YALI0E02244g, YALI0E26719g, YALI0A02310g, YALI0F01672g, YALI0D18381g, YALI0B14289g